MetaCyc:L-valine degradation I in an organism or community that the file does not name
Subsystem of Model Exported from COBRA Toolbox (emilpaulitz/PCM), a genome-scale metabolic model of an organism or community that the file does not name. It holds 5 reactions and 27 genes.

1. L-Valine:2-oxoglutarate aminotransferase, EC 2.6.1.42
   alpha-Ketoglutarate, 2-Oxoglutarate + L-Valine ⇌ Glutamate + 3-Methyl-2-oxobutanoate  (chloroplast)

2. 3-methyl-2-oxobutanoate:NAD+ oxidoreductase (CoA-mehtylpropanoylating), EC 1.2.1.25
   NAD+ + CoA + 3-Methyl-2-oxobutanoate → NADH + CO2, carbon dioxide + 2-Methylpropanoyl-CoA  (chloroplast)
   Genes: lcl_NC_033802.1_prot_XP_020246298.1_306 or lcl_NC_033802.1_prot_XP_020246299.1_307 or lcl_NC_033802.1_prot_XP_020246300.1_305
   Note: Evidence and GPR from Uniprot or BRENDA

3. (S)-3-hydroxyisobutyryl-CoA hydro-lyase, EC 4.2.1.17
   H2O, water + 2-Methylprop-2-enoyl-CoA ⇌ (S)-3-Hydroxyisobutyryl-CoA  (chloroplast)
   Genes: Naga_100220g12 or Naga_100034g21 or Naga_100466g3 or Naga_100113g7 or Naga_100196g7 or Naga_100268g10 or Naga_100001g38 or Naga_100006g36 or Naga_100006g32
   Note: Evidence and GPR from Uniprot or BRENDA

4. (S)-3-hydroxyisobutyryl-CoA hydrolase, EC 3.1.2.4
   H2O, water + (S)-3-Hydroxyisobutyryl-CoA → CoA + 4 H+, proton + (S)-3-Hydroxyisobutyrate  (chloroplast)
   Genes: Potri.006G264200 or Potri.010G170200 or Potri.006G277300 or Potri.018G018800 or Potri.T131000 or Potri.018G004100 or Potri.T151600 or Potri.002G057700 or Potri.001G156900 or Potri.018G004200 or Potri.006G264250 or Potri.014G057400 or Potri.014G179000 or Potri.006G155700
   Note: Evidence and GPR from Uniprot or BRENDA

5. 3-hydroxy-2-methylpropanoate:NAD+ oxidoreductase, EC 1.1.1.31
   NAD+ + (S)-3-Hydroxyisobutyrate → NADH + H+, proton + (S)-Methylmalonate semialdehyde  (chloroplast)
   Genes: LOC109822457
   Note: Imported from aragem model, gpr from Uniprot

Genes: LOC109822457, lcl_NC_033802.1_prot_XP_020246298.1_306, lcl_NC_033802.1_prot_XP_020246299.1_307, lcl_NC_033802.1_prot_XP_020246300.1_305, Naga_100220g12, Naga_100034g21, Naga_100466g3, Naga_100113g7, Naga_100196g7, Naga_100268g10, Naga_100001g38, Naga_100006g36, Naga_100006g32, Potri.006G264200, Potri.010G170200, Potri.006G277300, Potri.018G018800, Potri.T131000, Potri.018G004100, Potri.T151600, Potri.002G057700, Potri.001G156900, Potri.018G004200, Potri.006G264250, Potri.014G057400, Potri.014G179000, Potri.006G155700